One subsystem of AGORA 1.03 Acinetobacter calcoaceticus PHEA-2, a genome-scale metabolic model of Acinetobacter calcoaceticus PHEA-2: 12 reactions and 10 genes.

- L-3-Aminobutyryl-CoA + proton → crotonoyl-CoA(4-) + Ammonium in the cytosol. 3-aminobutyryl-CoA ammonia-lyase, encoded by g.3519.peg.1432.
- N2-Acetyl-L-aminoadipyl-delta-phosphate + Nicotinamide adenine dinucleotide phosphate - reduced → N2-Acetyl-L-aminoadipate semialdehyde + Nicotinamide adenine dinucleotide phosphate + hydrogenphosphate in the cytosol. Lysine biosynthesis AAA pathway 2/AcetylCoA to Lysine, encoded by g.3519.peg.2554.
- Water + N6-Acetyl-LL-2,6-diaminoheptanedioate ⇌ LL-2,6-Diaminoheptanedioate + acetate in the cytosol. N-acetyl-L,L-diaminopimelate deacetylase (EC 3.5.1.47), encoded by g.3519.peg.1805 or g.3519.peg.2133.
- LL-2,6-Diaminoheptanedioate + 2-Oxoglutarate ⇌ L-glutamate(1-) + Water + proton + 2,3,4,5-Tetrahydrodipicolinate in the cytosol. L,L-diaminopimelate aminotransferase, no gene assigned.
- 2,3-Dihydrodipicolinate + proton + Nicotinamide adenine dinucleotide phosphate - reduced ⇌ Nicotinamide adenine dinucleotide phosphate + 2,3,4,5-Tetrahydrodipicolinate in the cytosol. Dihydrodipicolinate reductase (NADPH), reversible, no gene assigned.
- Water + Succinyl-CoA + 2,3,4,5-Tetrahydrodipicolinate → Coenzyme A + N-Succinyl-2-L-amino-6-oxoheptanedioate in the cytosol. tetrahydrodipicolinate succinylase (EC 2.3.1.117), encoded by g.3519.peg.1945 or g.3519.peg.1945.
- LL-2,6-Diaminoheptanedioate ⇌ meso-2,6-Diaminoheptanedioate in the cytosol. diaminopimelate epimerase (EC 5.1.1.7), encoded by g.3519.peg.1592.
- meso-2,6-Diaminoheptanedioate + proton → carbon dioxide + L-lysinium(1+) in the cytosol. diaminopimelate decarboxylase (EC 4.1.1.20), encoded by g.3519.peg.1457.
- L-lysinium(1+) ⇌ (3S)-3,6-Diaminohexanoate in the cytosol. Lysine 2,3-aminomutase (EC 5.4.3.2), encoded by g.3519.peg.461 or g.3519.peg.344.
- L-Aspartate 4-semialdehyde + pyruvate → 2,3-Dihydrodipicolinate + 2 Water + proton in the cytosol. dihydrodipicolinate synthase, no gene assigned.
- L-2-Amino-6-oxopimelate → Water + proton + 2,3,4,5-Tetrahydrodipicolinate in the cytosol. L-2-Amino-6-oxopimelate conversion to 2,3,4,5-Tetrahydrodipicolinate (spontaneous), encoded by unknown gene.
- Water + N-Succinyl-LL-2,6-diaminoheptanedioate → LL-2,6-Diaminoheptanedioate + Succinate in the cytosol. succinyl-diaminopimelate desuccinylase (EC 3.5.1.18), encoded by g.3519.peg.1291.

Subsystem: Lysine metabolism